Pathway: Biosynthesis of secondary metabolites - Bacillus carboniphilus (part 1 of 2)
KEGG pathway bcao01110
Organism: Bacillus carboniphilus (Prokaryotes > Bacteria > Bacilli > Bacillus)
Projected from a reference pathway through KEGG orthologs, so not all of it need apply to this organism.
Class: Pathway map

Histidine biosynthesis, PRPP => histidine (module M00026, complete in this genome):
Step 1: 5-Phospho-alpha-D-ribose 1-diphosphate <=> 1-(5-Phospho-D-ribosyl)-ATP. 1-(5-Phospho-D-ribosyl)-ATP + Diphosphate <=> ATP + 5-Phospho-alpha-D-ribose 1-diphosphate (R01071, EC 2.4.2.17). Catalysed by ATP phosphoribosyltransferase: hisG (LC087_11075); ATP phosphoribosyltransferase regulatory subunit: LC087_11080.
Step 2: 1-(5-Phospho-D-ribosyl)-ATP <=> Phosphoribosyl-AMP. 1-(5-Phospho-D-ribosyl)-ATP + H2O <=> Phosphoribosyl-AMP + Diphosphate (R04035, EC 3.6.1.31). Catalysed by phosphoribosyl-AMP cyclohydrolase / phosphoribosyl-ATP pyrophosphohydrolase: hisIE (LC087_11045).
Step 3: Phosphoribosyl-AMP <=> 5-(5-Phospho-D-ribosylaminoformimino)-1-(5-phosphoribosyl)-imidazole-4-carboxamide. Phosphoribosyl-AMP + H2O <=> 5-(5-Phospho-D-ribosylaminoformimino)-1-(5-phosphoribosyl)-imidazole-4-carboxamide (R04037, EC 3.5.4.19). Catalysed by phosphoribosyl-AMP cyclohydrolase / phosphoribosyl-ATP pyrophosphohydrolase: hisIE.
Step 4: 5-(5-Phospho-D-ribosylaminoformimino)-1-(5-phosphoribosyl)-imidazole-4-carboxamide <=> N-(5'-Phospho-D-1'-ribulosylformimino)-5-amino-1-(5''-phospho-D-ribosyl)-4-imidazolecarboxamide (R04640, EC 5.3.1.16). Catalysed by phosphoribosylformimino-5-aminoimidazole carboxamide ribotide isomerase: hisA (LC087_11055).
Step 5: N-(5'-Phospho-D-1'-ribulosylformimino)-5-amino-1-(5''-phospho-D-ribosyl)-4-imidazolecarboxamide <=> D-erythro-1-(Imidazol-4-yl)glycerol 3-phosphate. N-(5'-Phospho-D-1'-ribulosylformimino)-5-amino-1-(5''-phospho-D-ribosyl)-4-imidazolecarboxamide + L-Glutamine <=> D-erythro-1-(Imidazol-4-yl)glycerol 3-phosphate + 1-(5'-Phosphoribosyl)-5-amino-4-imidazolecarboxamide + L-Glutamate (R04558, EC 4.3.2.10). Catalysed by imidazole glycerol-phosphate synthase subunit HisF: hisF (LC087_11050); imidazole glycerol-phosphate synthase subunit HisH: hisH (LC087_11060).
Step 6: D-erythro-1-(Imidazol-4-yl)glycerol 3-phosphate <=> 3-(Imidazol-4-yl)-2-oxopropyl phosphate. D-erythro-1-(Imidazol-4-yl)glycerol 3-phosphate <=> 3-(Imidazol-4-yl)-2-oxopropyl phosphate + H2O (R03457, EC 4.2.1.19). Catalysed by imidazoleglycerol-phosphate dehydratase: hisB (LC087_11065).
Step 7: 3-(Imidazol-4-yl)-2-oxopropyl phosphate <=> L-Histidinol phosphate. L-Histidinol phosphate + 2-Oxoglutarate <=> 3-(Imidazol-4-yl)-2-oxopropyl phosphate + L-Glutamate (R03243, EC 2.6.1.9). Catalysed by histidinol-phosphate aminotransferase: hisC (LC087_06240).
Step 8: L-Histidinol phosphate <=> L-Histidinol. L-Histidinol phosphate + H2O <=> L-Histidinol + Orthophosphate (R03013, EC 3.1.3.15). Catalysed by histidinol-phosphatase (PHP family): hisJ (LC087_09020).
Step 9: L-Histidinol <=> L-Histidinal. L-Histidinol + NAD+ <=> L-Histidinal + NADH + H+ (R03012, EC 1.1.1.23). Catalysed by histidinol dehydrogenase: hisD (LC087_11070).
Step 10: L-Histidinal <=> L-Histidine. L-Histidinal + H2O + NAD+ <=> L-Histidine + NADH + H+ (R01163, EC 1.1.1.23). Catalysed by histidinol dehydrogenase: hisD.

Riboflavin biosynthesis, plants and bacteria, GTP => riboflavin/FMN/FAD (module M00125, complete in this genome):
Step 1: GTP <=> 2,5-Diamino-6-(5-phospho-D-ribosylamino)pyrimidin-4(3H)-one. GTP + 4 H2O <=> Formate + 2,5-Diamino-6-(5-phospho-D-ribosylamino)pyrimidin-4(3H)-one + 2 Orthophosphate (R00425, EC 3.5.4.25). Catalysed by 3,4-dihydroxy 2-butanone 4-phosphate synthase / GTP cyclohydrolase II: LC087_06595.
Step 2: 2,5-Diamino-6-(5-phospho-D-ribosylamino)pyrimidin-4(3H)-one <=> 5-Amino-6-(5'-phosphoribosylamino)uracil. 2,5-Diamino-6-(5-phospho-D-ribosylamino)pyrimidin-4(3H)-one + H2O <=> 5-Amino-6-(5'-phosphoribosylamino)uracil + Ammonia (R03459, EC 3.5.4.26). Catalysed by diaminohydroxyphosphoribosylaminopyrimidine deaminase / 5-amino-6-(5-phosphoribosylamino)uracil reductase: ribD (LC087_06605).
Step 3: 5-Amino-6-(5'-phosphoribosylamino)uracil <=> 5-Amino-6-(5'-phospho-D-ribitylamino)uracil. 5-Amino-6-(5'-phospho-D-ribitylamino)uracil + NADP+ <=> 5-Amino-6-(5'-phosphoribosylamino)uracil + NADPH + H+ (R03458, EC 1.1.1.193). Catalysed by diaminohydroxyphosphoribosylaminopyrimidine deaminase / 5-amino-6-(5-phosphoribosylamino)uracil reductase: ribD.
Step 4: 5-Amino-6-(5'-phospho-D-ribitylamino)uracil <=> 5-Amino-6-(1-D-ribitylamino)uracil. 5-Amino-6-(5'-phospho-D-ribitylamino)uracil + H2O <=> 5-Amino-6-(1-D-ribitylamino)uracil + Orthophosphate (R07280, EC 3.1.3.104). Catalysed by 5-amino-6-(5-phospho-D-ribitylamino)uracil phosphatase: LC087_01465.
Step 5: New starting compound: D-Ribulose 5-phosphate <=> L-3,4-Dihydroxybutan-2-one 4-phosphate. D-Ribulose 5-phosphate <=> L-3,4-Dihydroxybutan-2-one 4-phosphate + Formate (R07281, EC 4.1.99.12). Catalysed by 3,4-dihydroxy 2-butanone 4-phosphate synthase / GTP cyclohydrolase II: LC087_06595.
Step 6: 5-Amino-6-(1-D-ribitylamino)uracil + L-3,4-Dihydroxybutan-2-one 4-phosphate <=> 6,7-Dimethyl-8-(D-ribityl)lumazine. 5-Amino-6-(1-D-ribitylamino)uracil + L-3,4-Dihydroxybutan-2-one 4-phosphate <=> 6,7-Dimethyl-8-(D-ribityl)lumazine + 2 H2O + Orthophosphate (R04457, EC 2.5.1.78). Catalysed by 6,7-dimethyl-8-ribityllumazine synthase: ribE (LC087_06590).
Step 7: 6,7-Dimethyl-8-(D-ribityl)lumazine <=> Riboflavin. 2 6,7-Dimethyl-8-(D-ribityl)lumazine <=> Riboflavin + 5-Amino-6-(1-D-ribitylamino)uracil (R00066, EC 2.5.1.9). Catalysed by riboflavin synthase: ribE (LC087_06600).
Step 8: Riboflavin <=> FMN. ATP + Riboflavin <=> ADP + FMN (R00549, EC 2.7.1.26). Catalysed by riboflavin kinase / FMN adenylyltransferase: ribF (LC087_04880).
Step 9: FMN <=> FAD. ATP + FMN <=> Diphosphate + FAD (R00161, EC 2.7.7.2). Catalysed by riboflavin kinase / FMN adenylyltransferase: ribF.

Menaquinone biosynthesis, chorismate (+ polyprenyl-PP) => menaquinol (module M00116, complete in this genome):
Step 1: Chorismate <=> Isochorismate (R01717, EC 5.4.4.2). Catalysed by menaquinone-specific isochorismate synthase: LC087_09485.
Step 2: Isochorismate <=> 2-Succinyl-5-enolpyruvyl-6-hydroxy-3-cyclohexene-1-carboxylate. Isochorismate + 2-Oxoglutarate <=> 2-Succinyl-5-enolpyruvyl-6-hydroxy-3-cyclohexene-1-carboxylate + CO2 (R08165, EC 2.2.1.9). Catalysed by 2-succinyl-5-enolpyruvyl-6-hydroxy-3-cyclohexene-1-carboxylate synthase: menD (LC087_09480).
Step 3: 2-Succinyl-5-enolpyruvyl-6-hydroxy-3-cyclohexene-1-carboxylate <=> (1R,6R)-6-Hydroxy-2-succinylcyclohexa-2,4-diene-1-carboxylate. 2-Succinyl-5-enolpyruvyl-6-hydroxy-3-cyclohexene-1-carboxylate <=> (1R,6R)-6-Hydroxy-2-succinylcyclohexa-2,4-diene-1-carboxylate + Pyruvate (R08166, EC 4.2.99.20). Catalysed by 2-succinyl-6-hydroxy-2,4-cyclohexadiene-1-carboxylate synthase: menH (LC087_09475).
Step 4: (1R,6R)-6-Hydroxy-2-succinylcyclohexa-2,4-diene-1-carboxylate <=> 2-Succinylbenzoate. 2-Succinylbenzoate + H2O <=> (1R,6R)-6-Hydroxy-2-succinylcyclohexa-2,4-diene-1-carboxylate (R04031, EC 4.2.1.113). Catalysed by o-succinylbenzoate synthase: menC (LC087_09460).
Step 5: 2-Succinylbenzoate <=> 2-Succinylbenzoyl-CoA. ATP + 2-Succinylbenzoate + CoA <=> AMP + Diphosphate + 2-Succinylbenzoyl-CoA (R04030, EC 6.2.1.26). Catalysed by o-succinylbenzoate---CoA ligase: LC087_09465.
Step 6: 2-Succinylbenzoyl-CoA <=> 1,4-Dihydroxy-2-naphthoyl-CoA. 2-Succinylbenzoyl-CoA <=> 1,4-Dihydroxy-2-naphthoyl-CoA + H2O (R07263, EC 4.1.3.36). Catalysed by naphthoate synthase: menB (LC087_09470).
Step 7: 1,4-Dihydroxy-2-naphthoyl-CoA <=> 1,4-Dihydroxy-2-naphthoate. 1,4-Dihydroxy-2-naphthoyl-CoA + H2O <=> 1,4-Dihydroxy-2-naphthoate + CoA (R07262, EC 3.1.2.28). Catalysed by 1,4-dihydroxy-2-naphthoyl-CoA hydrolase: LC087_00505.
Step 8: 1,4-Dihydroxy-2-naphthoate + all-trans-Polyprenyl diphosphate <=> Demethylmenaquinol. all-trans-Polyprenyl diphosphate + 1,4-Dihydroxy-2-naphthoate <=> Demethylmenaquinol + Diphosphate + CO2 (R10757, EC 2.5.1.74). Catalysed by 1,4-dihydroxy-2-naphthoate polyprenyltransferase: LC087_09490.
Step 9: Demethylmenaquinol <=> Menaquinol. Demethylmenaquinol + S-Adenosyl-L-methionine <=> Menaquinol + S-Adenosyl-L-homocysteine (R09736, EC 2.1.1.163). Catalysed by demethylmenaquinone methyltransferase / 2-methoxy-6-polyprenyl-1,4-benzoquinol methylase: LC087_06305.

Shikimate pathway, phosphoenolpyruvate + erythrose-4P => chorismate (module M00022, complete in this genome):
Step 1: Phosphoenolpyruvate + D-Erythrose 4-phosphate <=> 2-Dehydro-3-deoxy-D-arabino-heptonate 7-phosphate. Phosphoenolpyruvate + D-Erythrose 4-phosphate + H2O <=> 2-Dehydro-3-deoxy-D-arabino-heptonate 7-phosphate + Orthophosphate (R01826, EC 2.5.1.54). Catalysed by 3-deoxy-7-phosphoheptulonate synthase / chorismate mutase: LC087_09105.
Step 2: 2-Dehydro-3-deoxy-D-arabino-heptonate 7-phosphate <=> 3-Dehydroquinate. 2-Dehydro-3-deoxy-D-arabino-heptonate 7-phosphate <=> 3-Dehydroquinate + Orthophosphate (R03083, EC 4.2.3.4). Catalysed by 3-dehydroquinate synthase: aroB (LC087_06280).
Step 3: 3-Dehydroquinate <=> 3-Dehydroshikimate. 3-Dehydroquinate <=> 3-Dehydroshikimate + H2O (R03084, EC 4.2.1.10). Catalysed by 3-dehydroquinate dehydratase II: aroQ (LC087_07225).
Step 4: 3-Dehydroshikimate <=> Shikimate. Shikimate + NADP+ <=> 3-Dehydroshikimate + NADPH + H+ (R02413, EC 1.1.1.25). Catalysed by shikimate dehydrogenase: aroE (LC087_07905).
Step 5: Shikimate <=> Shikimate 3-phosphate. ATP + Shikimate <=> ADP + Shikimate 3-phosphate (R02412, EC 2.7.1.71). Catalysed by shikimate kinase: LC087_07330.
Step 6: Shikimate 3-phosphate <=> 5-O-(1-Carboxyvinyl)-3-phosphoshikimate. Phosphoenolpyruvate + Shikimate 3-phosphate <=> Orthophosphate + 5-O-(1-Carboxyvinyl)-3-phosphoshikimate (R03460, EC 2.5.1.19). Catalysed by 3-phosphoshikimate 1-carboxyvinyltransferase: aroA (LC087_06230).
Step 7: 5-O-(1-Carboxyvinyl)-3-phosphoshikimate <=> Chorismate. 5-O-(1-Carboxyvinyl)-3-phosphoshikimate <=> Chorismate + Orthophosphate (R01714, EC 4.2.3.5). Catalysed by chorismate synthase: aroC (LC087_06285).

Glyoxylate cycle (module M00012, complete in this genome):
Step 1: Acetyl-CoA + Oxaloacetate <=> Citrate. Citrate + CoA <=> Acetyl-CoA + H2O + Oxaloacetate (R00351, EC 2.3.3.5). Catalysed by 2-methylcitrate synthase: citZ (LC087_08840).
Step 2: Citrate <=> cis-Aconitate. Citrate <=> cis-Aconitate + H2O (R01325, EC 4.2.1.3). Catalysed by aconitate hydratase A / 2-methylisocitrate dehydratase: acnA (LC087_04530).
Step 3: cis-Aconitate <=> Isocitrate. Isocitrate <=> cis-Aconitate + H2O (R01900, EC 4.2.1.3). Catalysed by aconitate hydratase A / 2-methylisocitrate dehydratase: acnA.
Step 4: Isocitrate <=> Glyoxylate. Isocitrate <=> Succinate + Glyoxylate (R00479, EC 4.1.3.1). Catalysed by isocitrate/methylisocitrate lyase: aceA (LC087_01100).
Step 5: Acetyl-CoA + Glyoxylate <=> (S)-Malate. (S)-Malate + CoA <=> Acetyl-CoA + H2O + Glyoxylate (R00472, EC 2.3.3.9). Catalysed by malate synthase: LC087_15820.
Step 6: (S)-Malate <=> Oxaloacetate. (S)-Malate + NAD+ <=> Oxaloacetate + NADH + H+ (R00342, EC 1.1.1.37). Catalysed by malate dehydrogenase: mdh (LC087_08830).

Pantothenate biosynthesis, valine/L-aspartate => pantothenate (module M00119, complete in this genome):
Step 1: L-Valine <=> 3-Methyl-2-oxobutanoic acid. L-Valine + 2-Oxoglutarate <=> 3-Methyl-2-oxobutanoic acid + L-Glutamate (R01214, EC 2.6.1.42). Catalysed by branched-chain amino acid aminotransferase: ilvE (LC087_08510).
Step 2: 3-Methyl-2-oxobutanoic acid <=> 2-Dehydropantoate. 5,10-Methylenetetrahydrofolate + 3-Methyl-2-oxobutanoic acid + H2O <=> Tetrahydrofolate + 2-Dehydropantoate (R01226, EC 2.1.2.11). Catalysed by 3-methyl-2-oxobutanoate hydroxymethyltransferase: panB (LC087_06145).
Step 3: 2-Dehydropantoate <=> (R)-Pantoate. (R)-Pantoate + NADP+ <=> 2-Dehydropantoate + NADPH + H+ (R02472, EC 1.1.1.169). Catalysed by 2-dehydropantoate 2-reductase: LC087_05650, LC087_18600.
Step 4: New starting compound: L-Aspartate <=> beta-Alanine. L-Aspartate <=> beta-Alanine + CO2 (R00489, EC 4.1.1.11). Catalysed by aspartate 1-decarboxylase: panD (LC087_06135).
Step 5: (R)-Pantoate + beta-Alanine <=> Pantothenate. ATP + (R)-Pantoate + beta-Alanine <=> AMP + Diphosphate + Pantothenate (R02473, EC 6.3.2.1). Catalysed by pantoate--beta-alanine ligase: panC (LC087_06140).

dTDP-L-Rha biosynthesis, Glc-1P => dTDP-L-Rha (module M00793, complete in this genome):
Step 1: D-Glucose 1-phosphate <=> dTDP-glucose. dTTP + D-Glucose 1-phosphate <=> Diphosphate + dTDP-glucose (R02328, EC 2.7.7.24). Catalysed by glucose-1-phosphate thymidylyltransferase: rfbA (LC087_11580).
Step 2: dTDP-glucose <=> dTDP-4-oxo-6-deoxy-D-glucose. dTDP-glucose <=> dTDP-4-oxo-6-deoxy-D-glucose + H2O (R06513, EC 4.2.1.46). Catalysed by dTDP-glucose 4,6-dehydratase: rfbB (LC087_11570).
Step 3: dTDP-4-oxo-6-deoxy-D-glucose <=> dTDP-4-dehydro-beta-L-rhamnose (R06514, EC 5.1.3.13). Catalysed by dTDP-4-dehydrorhamnose 3,5-epimerase: rfbC (LC087_11575).
Step 4: dTDP-4-dehydro-beta-L-rhamnose <=> dTDP-L-rhamnose. dTDP-L-rhamnose + NADP+ <=> dTDP-4-dehydro-beta-L-rhamnose + NADPH + H+ (R02777, EC 1.1.1.133). Catalysed by dTDP-4-dehydrorhamnose reductase: rfbD (LC087_14675).

Valine/isoleucine biosynthesis, pyruvate => valine / 2-oxobutanoate => isoleucine (module M00019, partly present):
Step 1: Pyruvate <=> (S)-2-Acetolactate. (S)-2-Acetolactate + CO2 <=> 2 Pyruvate (R00226, EC 2.2.1.6). Catalysed by acetolactate synthase I/III small subunit: ilvN (LC087_08500).
Step 2: (S)-2-Acetolactate <=> 3-Hydroxy-3-methyl-2-oxobutanoic acid (R05071, EC 1.1.1.86). Catalysed by ketol-acid reductoisomerase: ilvC (LC087_08495).
Step 3: 3-Hydroxy-3-methyl-2-oxobutanoic acid <=> (R)-2,3-Dihydroxy-3-methylbutanoate. (R)-2,3-Dihydroxy-3-methylbutanoate + NADP+ <=> 3-Hydroxy-3-methyl-2-oxobutanoic acid + NADPH + H+ (R04440, EC 1.1.1.86). Catalysed by ketol-acid reductoisomerase: ilvC.
- Alternative to steps 2-3: (S)-2-Acetolactate => (R)-2,3-Dihydroxy-3-methylbutanoate. (R)-2,3-Dihydroxy-3-methylbutanoate + NADP+ <=> (S)-2-Acetolactate + NADPH + H+ (R04439, EC 1.1.1.86). Catalysed by ketol-acid reductoisomerase: ilvC.
Step 4: (R)-2,3-Dihydroxy-3-methylbutanoate <=> 3-Methyl-2-oxobutanoic acid. (R)-2,3-Dihydroxy-3-methylbutanoate <=> 3-Methyl-2-oxobutanoic acid + H2O (R04441, EC 4.2.1.9). Catalysed by dihydroxy-acid dehydratase: ilvD (LC087_05920).
Step 5: 3-Methyl-2-oxobutanoic acid <=> L-Valine. Reaction R01214 (ilvE), as in step 1 of module M00119.
Step 6: New starting compound: 2-Oxobutanoate <=> (S)-2-Aceto-2-hydroxybutanoate. Pyruvate + 2-Oxobutanoate <=> (S)-2-Aceto-2-hydroxybutanoate + CO2 (R08648, EC 2.2.1.6). Catalysed by acetolactate synthase I/III small subunit: ilvN.
Step 7: (S)-2-Aceto-2-hydroxybutanoate <=> (R)-3-Hydroxy-3-methyl-2-oxopentanoate (R05069, EC 1.1.1.86). Catalysed by ketol-acid reductoisomerase: ilvC.
Step 8: (R)-3-Hydroxy-3-methyl-2-oxopentanoate <=> (R)-2,3-Dihydroxy-3-methylpentanoate. (R)-2,3-Dihydroxy-3-methylpentanoate + NADP+ <=> (R)-3-Hydroxy-3-methyl-2-oxopentanoate + NADPH + H+ (R05068, EC 1.1.1.86). Catalysed by ketol-acid reductoisomerase: ilvC.
Step 9: (R)-2,3-Dihydroxy-3-methylpentanoate <=> (S)-3-Methyl-2-oxopentanoic acid. (R)-2,3-Dihydroxy-3-methylpentanoate <=> (S)-3-Methyl-2-oxopentanoic acid + H2O (R05070, EC 4.2.1.9). Catalysed by dihydroxy-acid dehydratase: ilvD.
Step 10: (S)-3-Methyl-2-oxopentanoic acid <=> L-Isoleucine. L-Isoleucine + 2-Oxoglutarate <=> (S)-3-Methyl-2-oxopentanoic acid + L-Glutamate (R02199, EC 2.6.1.42). Catalysed by branched-chain amino acid aminotransferase: ilvE.

Heme biosynthesis, plants and bacteria, glutamate => heme (module M00121, partly present):
Step 1: L-Glutamate <=> L-Glutamyl-tRNA(Glu). Reaction R05578. No gene is listed for this step.
Step 2: L-Glutamyl-tRNA(Glu) <=> (S)-4-Amino-5-oxopentanoate. L-Glutamyl-tRNA(Glu) + NADPH + H+ <=> (S)-4-Amino-5-oxopentanoate + tRNA(Glu) + NADP+ (R04109, EC 1.2.1.70). Catalysed by glutamyl-tRNA reductase: hemA (LC087_08435).
Step 3: (S)-4-Amino-5-oxopentanoate <=> 5-Aminolevulinate. 5-Aminolevulinate <=> (S)-4-Amino-5-oxopentanoate (R02272, EC 5.4.3.8). Catalysed by glutamate-1-semialdehyde 2,1-aminomutase: hemL (LC087_08410), LC087_18765.
Step 4: 5-Aminolevulinate <=> Porphobilinogen. 2 5-Aminolevulinate <=> Porphobilinogen + 2 H2O (R00036, EC 4.2.1.24). Catalysed by porphobilinogen synthase: hemB (LC087_08415).
Step 5: Porphobilinogen <=> Hydroxymethylbilane. Reaction R00084. No gene is listed for this step.
Step 6: Hydroxymethylbilane <=> Uroporphyrinogen III. Hydroxymethylbilane <=> Uroporphyrinogen III + H2O (R03165, EC 4.2.1.75). Catalysed by uroporphyrinogen-III synthase: LC087_08420.
Step 7: Uroporphyrinogen III <=> Coproporphyrinogen III. Uroporphyrinogen III <=> Coproporphyrinogen III + 4 CO2 (R03197, EC 4.1.1.37). Catalysed by uroporphyrinogen decarboxylase: hemE (LC087_01030).
Step 8: Coproporphyrinogen III <=> Protoporphyrinogen IX. Coproporphyrinogen III + 2 S-Adenosyl-L-methionine <=> Protoporphyrinogen IX + 2 CO2 + 2 L-Methionine + 2 5'-Deoxyadenosine (R06895, EC 1.3.98.3). Catalysed by oxygen-independent coproporphyrinogen III oxidase: LC087_00865, hemW (LC087_07820).
Step 9: Protoporphyrinogen IX <=> Protoporphyrin. Protoporphyrinogen IX + 3 Oxygen <=> Protoporphyrin + 3 Hydrogen peroxide (R03222, EC 1.3.3.4). Catalysed by protoporphyrinogen/coproporphyrinogen III oxidase: hemY (LC087_01040).
Step 10: Protoporphyrin <=> Heme. Protoporphyrin + Fe2+ <=> Heme + 2 H+ (R00310, EC 4.98.1.1). Catalysed by protoporphyrin/coproporphyrin ferrochelatase: hemH (LC087_01035).

Siroheme biosynthesis, glutamyl-tRNA => siroheme (module M00846, partly present):
Step 1: L-Glutamyl-tRNA(Glu) <=> (S)-4-Amino-5-oxopentanoate. Reaction R04109 (hemA), as in step 2 of module M00121.
Step 2: (S)-4-Amino-5-oxopentanoate <=> 5-Aminolevulinate. Reaction R02272 (hemL, LC087_18765), as in step 3 of module M00121.
Step 3: 5-Aminolevulinate <=> Porphobilinogen. Reaction R00036 (hemB), as in step 4 of module M00121.
Step 4: Porphobilinogen <=> Hydroxymethylbilane. Reaction R00084. No gene is listed for this step.
Step 5: Hydroxymethylbilane <=> Uroporphyrinogen III. Reaction R03165 (LC087_08420), as in step 6 of module M00121.
Step 6: Uroporphyrinogen III <=> Precorrin 2. 2 S-Adenosyl-L-methionine + Uroporphyrinogen III <=> 2 S-Adenosyl-L-homocysteine + Precorrin 2 (R03194, EC 2.1.1.107). Catalysed by uroporphyrin-III C-methyltransferase: cobA (LC087_05385).
Step 7: Precorrin 2 <=> Sirohydrochlorin. Precorrin 2 + NAD+ <=> Sirohydrochlorin + NADH + H+ (R03947, EC 1.3.1.76). Catalysed by precorrin-2 dehydrogenase: LC087_05380.
Step 8: Sirohydrochlorin <=> Siroheme. Siroheme + 2 H+ <=> Fe2+ + Sirohydrochlorin (R02864, EC 4.99.1.4). Catalysed by sirohydrochlorin ferrochelatase: LC087_04175.

Lysine biosynthesis, DAP aminotransferase pathway, aspartate => lysine (module M00527, partly present):
Step 1: L-Aspartate <=> 4-Phospho-L-aspartate. ATP + L-Aspartate <=> ADP + 4-Phospho-L-aspartate (R00480, EC 2.7.2.4). Catalysed by aspartate kinase: dapG (LC087_04835), LC087_08595.
Step 2: 4-Phospho-L-aspartate <=> L-Aspartate 4-semialdehyde. L-Aspartate 4-semialdehyde + Orthophosphate + NADP+ <=> 4-Phospho-L-aspartate + NADPH + H+ (R02291, EC 1.2.1.11). Catalysed by aspartate-semialdehyde dehydrogenase: LC087_04840.
Step 3: L-Aspartate 4-semialdehyde <=> (2S,4S)-4-Hydroxy-2,3,4,5-tetrahydrodipicolinate. L-Aspartate 4-semialdehyde + Pyruvate <=> (2S,4S)-4-Hydroxy-2,3,4,5-tetrahydrodipicolinate + H2O (R10147, EC 4.3.3.7). Catalysed by 4-hydroxy-tetrahydrodipicolinate synthase: dapA (LC087_04830).
Step 4: (2S,4S)-4-Hydroxy-2,3,4,5-tetrahydrodipicolinate <=> 2,3,4,5-Tetrahydrodipicolinate. 2,3,4,5-Tetrahydrodipicolinate + NAD+ + H2O <=> (2S,4S)-4-Hydroxy-2,3,4,5-tetrahydrodipicolinate + NADH + H+ (R04198, EC 1.17.1.8). Catalysed by 4-hydroxy-tetrahydrodipicolinate reductase: dapB (LC087_06170). Alternatively: 2,3,4,5-Tetrahydrodipicolinate + NADP+ + H2O <=> (2S,4S)-4-Hydroxy-2,3,4,5-tetrahydrodipicolinate + NADPH + H+ (R04199, EC 1.17.1.8). Catalysed by 4-hydroxy-tetrahydrodipicolinate reductase: dapB.
Step 5: 2,3,4,5-Tetrahydrodipicolinate <=> LL-2,6-Diaminoheptanedioate. Reaction R07613. No gene is listed for this step.
Step 6: LL-2,6-Diaminoheptanedioate <=> meso-2,6-Diaminoheptanedioate (R02735, EC 5.1.1.7). Catalysed by diaminopimelate epimerase: dapF (LC087_10115).
Step 7: meso-2,6-Diaminoheptanedioate <=> L-Lysine. Reaction R00451. No gene is listed for this step.

Tryptophan biosynthesis, chorismate => tryptophan (module M00023, partly present):
Step 1: Chorismate <=> Anthranilate. Chorismate + Ammonia <=> Anthranilate + Pyruvate + H2O (R00985, EC 4.1.3.27). Catalysed by anthranilate synthase component I: LC087_06270. Alternatively: Chorismate + L-Glutamine <=> Anthranilate + Pyruvate + L-Glutamate (R00986, EC 4.1.3.27). Catalysed by anthranilate synthase component I: LC087_06270.
Step 2: Anthranilate <=> N-(5-Phospho-D-ribosyl)anthranilate. N-(5-Phospho-D-ribosyl)anthranilate + Diphosphate <=> Anthranilate + 5-Phospho-alpha-D-ribose 1-diphosphate (R01073, EC 2.4.2.18). Catalysed by anthranilate phosphoribosyltransferase: trpD (LC087_06265).
Step 3: N-(5-Phospho-D-ribosyl)anthranilate <=> 1-(2-Carboxyphenylamino)-1-deoxy-D-ribulose 5-phosphate (R03509, EC 5.3.1.24). Catalysed by phosphoribosylanthranilate isomerase: LC087_06255.
Step 4: 1-(2-Carboxyphenylamino)-1-deoxy-D-ribulose 5-phosphate <=> Indoleglycerol phosphate. 1-(2-Carboxyphenylamino)-1-deoxy-D-ribulose 5-phosphate <=> Indoleglycerol phosphate + CO2 + H2O (R03508, EC 4.1.1.48). Catalysed by indole-3-glycerol phosphate synthase: trpC (LC087_06260).
Step 5: Indoleglycerol phosphate <=> L-Tryptophan. L-Serine + Indoleglycerol phosphate <=> L-Tryptophan + D-Glyceraldehyde 3-phosphate + H2O (R02722, EC 4.2.1.20). Catalysed by tryptophan synthase alpha chain: trpA (LC087_06245); tryptophan synthase beta chain: trpB (LC087_06250).

C5 isoprenoid biosynthesis, non-mevalonate pathway (module M00096, partly present):
Step 1: D-Glyceraldehyde 3-phosphate + Pyruvate <=> 1-Deoxy-D-xylulose 5-phosphate. Pyruvate + D-Glyceraldehyde 3-phosphate <=> 1-Deoxy-D-xylulose 5-phosphate + CO2 (R05636, EC 2.2.1.7). Catalysed by 1-deoxy-D-xylulose-5-phosphate synthase: dxs (LC087_07105).
Step 2: 1-Deoxy-D-xylulose 5-phosphate <=> 2-C-Methyl-D-erythritol 4-phosphate. 2-C-Methyl-D-erythritol 4-phosphate + NADP+ <=> 1-Deoxy-D-xylulose 5-phosphate + NADPH + H+ (R05688, EC 1.1.1.267). Catalysed by 1-deoxy-D-xylulose-5-phosphate reductoisomerase: dxr (LC087_04935).
Step 3: 2-C-Methyl-D-erythritol 4-phosphate <=> 4-(Cytidine 5'-diphospho)-2-C-methyl-D-erythritol. 2-C-Methyl-D-erythritol 4-phosphate + CTP <=> 4-(Cytidine 5'-diphospho)-2-C-methyl-D-erythritol + Diphosphate (R05633, EC 2.7.7.60). Catalysed by 2-C-methyl-D-erythritol 4-phosphate cytidylyltransferase: ispD (LC087_14330).
Step 4: 4-(Cytidine 5'-diphospho)-2-C-methyl-D-erythritol <=> 2-Phospho-4-(cytidine 5'-diphospho)-2-C-methyl-D-erythritol. Reaction R05634. No gene is listed for this step.
Step 5: 2-Phospho-4-(cytidine 5'-diphospho)-2-C-methyl-D-erythritol <=> 2-C-Methyl-D-erythritol 2,4-cyclodiphosphate. Reaction R05637. No gene is listed for this step.
Step 6: 2-C-Methyl-D-erythritol 2,4-cyclodiphosphate <=> 1-Hydroxy-2-methyl-2-butenyl 4-diphosphate. 2-C-Methyl-D-erythritol 2,4-cyclodiphosphate + 2 Reduced ferredoxin <=> 1-Hydroxy-2-methyl-2-butenyl 4-diphosphate + H2O + 2 Oxidized ferredoxin (R08689, EC 1.17.7.1). Catalysed by (E)-4-hydroxy-3-methylbut-2-enyl-diphosphate synthase: ispG (LC087_07590). Alternatively: 1-Hydroxy-2-methyl-2-butenyl 4-diphosphate + H2O + Oxidized flavodoxin <=> 2-C-Methyl-D-erythritol 2,4-cyclodiphosphate + Reduced flavodoxin (R10859, EC 1.17.7.3). Catalysed by (E)-4-hydroxy-3-methylbut-2-enyl-diphosphate synthase: ispG.
Step 7: 1-Hydroxy-2-methyl-2-butenyl 4-diphosphate <=> Isopentenyl diphosphate. 1-Hydroxy-2-methyl-2-butenyl 4-diphosphate + 2 Reduced ferredoxin + 2 H+ <=> Isopentenyl diphosphate + 2 Oxidized ferredoxin + H2O (R05884, EC 1.17.7.4). Catalysed by 4-hydroxy-3-methylbut-2-en-1-yl diphosphate reductase: LC087_07645.
Step 8: Isopentenyl diphosphate <=> Dimethylallyl diphosphate. Reaction R01123. No gene is listed for this step.

Threonine biosynthesis, aspartate => homoserine => threonine (module M00018, partly present):
Step 1: L-Aspartate <=> 4-Phospho-L-aspartate. Reaction R00480 (dapG, LC087_08595), as in step 1 of module M00527.
Step 2: 4-Phospho-L-aspartate <=> L-Aspartate 4-semialdehyde. Reaction R02291 (LC087_04840), as in step 2 of module M00527.
Step 3: L-Aspartate 4-semialdehyde <=> L-Homoserine. L-Homoserine + NAD+ <=> L-Aspartate 4-semialdehyde + NADH + H+ (R01773, EC 1.1.1.3). Catalysed by homoserine dehydrogenase: LC087_10190. Alternatively: L-Homoserine + NADP+ <=> L-Aspartate 4-semialdehyde + NADPH + H+ (R01775, EC 1.1.1.3). Catalysed by homoserine dehydrogenase: LC087_10190.
Step 4: L-Homoserine <=> O-Phospho-L-homoserine. ATP + L-Homoserine <=> ADP + O-Phospho-L-homoserine (R01771, EC 2.7.1.39). Catalysed by homoserine kinase: thrB (LC087_10180).
Step 5: O-Phospho-L-homoserine <=> L-Threonine. Reaction R01466. No gene is listed for this step.

Phenylalanine biosynthesis, chorismate => phenylpyruvate => phenylalanine (module M00024, partly present):
Step 1: Chorismate <=> Prephenate (R01715, EC 5.4.99.5). Catalysed by chorismate mutase: aroH (LC087_06275); chorismate mutase: LC087_08260; 3-deoxy-7-phosphoheptulonate synthase / chorismate mutase: LC087_09105.
Step 2: Prephenate <=> Phenylpyruvate. Prephenate <=> Phenylpyruvate + H2O + CO2 (R01373, EC 4.2.1.51). Catalysed by prephenate dehydratase: pheA (LC087_08255).
Step 3: Phenylpyruvate <=> L-Phenylalanine. L-Phenylalanine + 2-Oxoglutarate <=> Phenylpyruvate + L-Glutamate (R00694, EC 2.6.1.9). Catalysed by histidinol-phosphate aminotransferase: hisC.

Trehalose biosynthesis, D-glucose-1P => trehalose (module M00565, partly present):
Step 1: D-Glucose 1-phosphate <=> ADP-glucose. ATP + D-Glucose 1-phosphate <=> Diphosphate + ADP-glucose (R00948, EC 2.7.7.27). Catalysed by glucose-1-phosphate adenylyltransferase: LC087_09515.
Step 2: ADP-glucose <=> Amylose. ADP-glucose + Amylose <=> ADP + Amylose (R02421, EC 2.4.1.21). Catalysed by starch synthase: glgA (LC087_09505).
Step 3: Amylose <=> Starch (R02110, EC 2.4.1.18). Catalysed by 1,4-alpha-glucan branching enzyme: glgB (LC087_09520).
Step 4: Starch <=> Maltodextrin. Reaction R11261. No gene is listed for this step.
Step 5: Maltodextrin <=> 1-alpha-D-[(1->4)-alpha-D-Glucosyl](n-1)-alpha-D-glucopyranoside. Reaction R01824. No gene is listed for this step.
Step 6: 1-alpha-D-[(1->4)-alpha-D-Glucosyl](n-1)-alpha-D-glucopyranoside <=> alpha,alpha-Trehalose. Reaction R11256. No gene is listed for this step.

Ornithine-ammonia cycle (module M00978, partly present):
Step 1: Ammonia <=> L-Glutamine. Reaction R00253. No gene is listed for this step.
Step 2: L-Glutamine <=> Carbamoyl phosphate. 2 ATP + L-Glutamine + HCO3- + H2O <=> 2 ADP + Orthophosphate + L-Glutamate + Carbamoyl phosphate (R00575, EC 6.3.5.5). Catalysed by carbamoyl-phosphate synthase large subunit: carB (LC087_05450); carbamoyl-phosphate synthase small subunit: LC087_05455.
Step 3: Carbamoyl phosphate <=> L-Citrulline. Carbamoyl phosphate + L-Ornithine <=> Orthophosphate + L-Citrulline (R01398, EC 2.1.3.3). Catalysed by ornithine carbamoyltransferase: argF (LC087_18145).
Step 4: L-Citrulline <=> N-(L-Arginino)succinate. ATP + L-Citrulline + L-Aspartate <=> AMP + Diphosphate + N-(L-Arginino)succinate (R01954, EC 6.3.4.5). Catalysed by argininosuccinate synthase: LC087_18150.
Step 5: N-(L-Arginino)succinate <=> L-Arginine. Reaction R01086. No gene is listed for this step.
Step 6: L-Arginine <=> CO2 + Ammonia. Reaction R13308. No gene is listed for this step.

Further reactions:
- 3-Oxo-OPC8-CoA <=> OPC6-CoA. OPC6-CoA + Acetyl-CoA <=> CoA + 3-Oxo-OPC8-CoA (R07891, EC 2.3.1.16). Catalysed by acetyl-CoA acyltransferase: LC087_04305.
- 3-Oxo-OPC6-CoA <=> OPC4-CoA. OPC4-CoA + Acetyl-CoA <=> CoA + 3-Oxo-OPC6-CoA (R07895, EC 2.3.1.16). Catalysed by acetyl-CoA acyltransferase: LC087_04305.
- 3-Oxo-OPC4-CoA <=> (+)-7-Isojasmonic acid CoA. (+)-7-Isojasmonic acid CoA + Acetyl-CoA <=> CoA + 3-Oxo-OPC4-CoA (R07899, EC 2.3.1.16). Catalysed by acetyl-CoA acyltransferase: LC087_04305.
- Acetyl-CoA <=> Acetoacetyl-CoA. 2 Acetyl-CoA <=> CoA + Acetoacetyl-CoA (R00238, EC 2.3.1.16, 2.3.1.9). Catalysed by acetyl-CoA C-acetyltransferase: LC087_12615; acetyl-CoA acyltransferase: LC087_04305.
- 2-Phosphoglycolate <=> Glycolate. 2-Phosphoglycolate + H2O <=> Glycolate + Orthophosphate (R01334, EC 3.1.3.18). Catalysed by phosphoglycolate phosphatase: LC087_17105.
- Hydrogen peroxide <=> Oxygen. 2 Hydrogen peroxide <=> Oxygen + 2 H2O (R00009, EC 1.11.1.6). Catalysed by catalase: katA (LC087_06885).
- Glycine <=> Ammonia. Glycine + Tetrahydrofolate + NAD+ <=> 5,10-Methylenetetrahydrofolate + Ammonia + CO2 + NADH + H+ (R01221, EC 1.4.1.27). Catalysed by glycine cleavage system P protein (glycine dehydrogenase) subunit 1: gcvPA (LC087_07275); dihydrolipoyl dehydrogenase: lpdA (LC087_03630), lpdA (LC087_07045); glycine cleavage system T protein (aminomethyltransferase): gcvT (LC087_07280); glycine cleavage system H protein: gcvH (LC087_10460).
- 2-Methoxy-6-all-trans-polyprenyl-1,4-benzoquinol <=> 5-Methoxy-2-methyl-3-(all-trans-polyprenyl)benzene-1,4-diol. S-Adenosyl-L-methionine + 2-Methoxy-6-all-trans-polyprenyl-1,4-benzoquinol <=> S-Adenosyl-L-homocysteine + 5-Methoxy-2-methyl-3-(all-trans-polyprenyl)benzene-1,4-diol (R09737, EC 2.1.1.201). Catalysed by demethylmenaquinone methyltransferase / 2-methoxy-6-polyprenyl-1,4-benzoquinol methylase: LC087_06305.
- D-Mannose 6-phosphate <=> D-Mannose 1-phosphate (R01818, EC 5.4.2.8). Catalysed by mannose-1-phosphate guanylyltransferase / phosphomannomutase: LC087_07505.
- D-Mannose 1-phosphate <=> GDP-mannose. GTP + D-Mannose 1-phosphate <=> Diphosphate + GDP-mannose (R00885, EC 2.7.7.13). Catalysed by mannose-1-phosphate guanylyltransferase / phosphomannomutase: LC087_07505.
- Anthraniloyl-CoA <=> 2-Methylquinolin-4-ol. Anthraniloyl-CoA + 2 Malonyl-CoA <=> 2-Methylquinolin-4-ol + 3 CO2 + 3 CoA (R12049, EC 2.3.1.-). Catalysed by acyl carrier protein: LC087_05235.
- Indoleglycerol phosphate <=> Indole. Indoleglycerol phosphate <=> Indole + D-Glyceraldehyde 3-phosphate (R02340, EC 4.2.1.20). Catalysed by tryptophan synthase alpha chain: trpA; tryptophan synthase beta chain: trpB.
- L-Methionine <=> S-Adenosyl-L-methionine. Orthophosphate + Diphosphate + S-Adenosyl-L-methionine <=> ATP + L-Methionine + H2O (R00177, EC 2.5.1.6). Catalysed by S-adenosylmethionine synthetase: metK (LC087_09355).
- alpha-Isopropylmalate <=> 2-Isopropylmaleate. alpha-Isopropylmalate <=> 2-Isopropylmaleate + H2O (R03968, EC 4.2.1.33). Catalysed by 3-isopropylmalate/(R)-2-methylmalate dehydratase small subunit: leuD (LC087_08475).
- (2R,3S)-3-Isopropylmalate <=> 2-Isopropylmaleate. (2R,3S)-3-Isopropylmalate <=> 2-Isopropylmaleate + H2O (R04001, EC 4.2.1.33). Catalysed by 3-isopropylmalate/(R)-2-methylmalate dehydratase small subunit: leuD.
